# Cardiolipin Biosynthesis CL(12:0/i-14:0/22:0/i-22:0) (SMP0268055)

Organism: Mus musculus
Category: Metabolite Pathway / Metabolic

## Summary
Cardiolipin (CL) is an important component of the inner mitochondrial membrane where it constitutes about 20% of the total lipid composition. It is essential for the optimal function of numerous enzymes that are involved in mitochondrial energy metabolism (Wikipedia). Cardiolipin biosynthesis occurs mainly in the mitochondria, but there also exists an alternative synthesis route for CDP-diacylglycerol that takes place in the endoplasmic reticulum. This second route may supplement this pathway. All membrane-localized enzymes are coloured dark green in the image. First, dihydroxyacetone phosphate (or glycerone phosphate) from glycolysis is used by the cytosolic enzyme glycerol-3-phosphate dehydrogenase [NAD(+)] to synthesize sn-glycerol 3-phosphate. Second, the mitochondrial outer membrane enzyme glycerol-3-phosphate acyltransferase esterifies an acyl-group to the sn-1 position of sn-glycerol 3-phosphate to form 1-acyl-sn-glycerol 3-phosphate (lysophosphatidic acid or LPA). Third, the enzyme 1-acyl-sn-glycerol-3-phosphate acyltransferase converts LPA into phosphatidic acid (PA or 1,2-diacyl-sn-glycerol 3-phosphate) by esterifying an acyl-group to the sn-2 position of the glycerol backbone. PA is then transferred to the inner mitochondrial membrane to continue cardiolipin synthesis. Fourth, magnesium-dependent phosphatidate cytidylyltransferase catalyzes the conversion of PA into CDP-diacylglycerol. Fifth, CDP-diacylglycerol--glycerol-3-phosphate 3-phosphatidyltransferase synthesizes phosphatidylglycerophosphate (PGP). Sixth, phosphatidylglycerophosphatase and protein-tyrosine phosphatase dephosphorylates PGP to form phosphatidylglycerol (PG). Last, cardiolipin synthase catalyzes the synthesis of cardiolipin by transferring a phosphatidyl group from a second CDP-diacylglycerol to PG. It requires a divalent metal cation cofactor.

## References
PMID 3027100, PMID 3755721, PMID 3015943, PMID 1721057, PMID 16682971, PMID 16141072